Gut microbiome atlas model msp_0331: Lipoic acid metabolism
Organism: Oscillibacter sp. KLE 1728 & KLE 1745 & sp. PEA192 / Oscillospiraceae VE202-24 (metagenomic species pangenome msp_0331)
3 reactions.
The model file names no subsystems; reactions are grouped by the subsystem or pathway that their identifiers have in BiGG, VMH, KEGG or MetaCyc, so a group may be only a fragment of its pathway.

1. octanoyl-[acp]:protein N6-octanoyltransferase (rxn07580), EC 2.3.1.181
   Octanoyl-ACP + Apoprotein => H+ + ACP + Protein N6-(octanoyl)lysine  (cytosol)

2. ATP:lipoate adenylyltransferase (rxn07584), EC 2.7.7.63
   ATP + H+ + Lipoate <=> PPi + Lipoyl-AMP  (cytosol)

3. rxn07585, EC 2.7.7.63
   Lipoyl-AMP + Apoprotein => AMP + H+ + Protein N6-(lipoyl)lysine  (cytosol)